PHAs Metabolism in an organism or community that the file does not name
Subsystem of SRR9206320.asm1 (Gibbons-Lab/2021_microbiome_course_data), a genome-scale metabolic model of an organism or community that the file does not name. It holds 95 reactions and 3 genes.
The model file names no subsystems; reactions are grouped by the subsystem or pathway that their identifiers have in BiGG, VMH, KEGG or MetaCyc, so a group may be only a fragment of its pathway.

1. 3 Hydroxyacyl ACPCoA Transacylase (3HAACOAT80)
   (R)-3-Hydroxyoctanoyl-[acyl-carrier protein] + CoA ⇌ Acyl carrier protein + (R)-Hydroxyoctanoyl-CoA  (cytosol)
   MetaNetX MNXR94875

2. 3 hydroxyacyl Coa dehydratase   3R  3 hydroxyoctanoyl CoA (RECOAH3)
   (R)-Hydroxyoctanoyl-CoA ⇌ H2O + Trans-Oct-2-enoyl-CoA  (cytosol)
   Genes: k141_245_2

3. R hydroxy acyl CoA thioesterase  C80 (RHACOAE80)
   (R)-Hydroxyoctanoyl-CoA + H2O → 3 hydroxyoctanoic acid + CoA + H+  (cytosol)

4. R 3 Hydroxyacid Acyl CoA Synthetase  C80 (ACSPHAC80)
   3 hydroxyoctanoic acid + ATP + CoA → (R)-Hydroxyoctanoyl-CoA + AMP + Diphosphate  (cytosol)
   Genes: k141_156_42

5. 3R  3 Hydroxyacyl CoANADP oxidoreductase (RHACOAR80), EC 1.1.1.36
   3-Oxooctanoyl-CoA + H+ + NADPH ⇌ (R)-Hydroxyoctanoyl-CoA + NADP+  (cytosol)
   Genes: k141_40_93
   MetaNetX MNXR104024

6. R 3 Hydroxyacid Acyl CoA Synthetase  C40 (ACSPHAC40)
   ATP + (R)-3-Hydroxybutanoate + CoA → (R)-3-Hydroxybutyryl-CoA + AMP + Diphosphate  (cytosol)
   Genes: k141_156_42

7. 3R  3 Hydroxyacyl CoANADP oxidoreductase (RHACOAR100), EC 1.1.1.36
   3-Oxodecanoyl-CoA + H+ + NADPH ⇌ (R)-Hydroxydecanoyl-CoA + NADP+  (cytosol)
   Genes: k141_40_93
   MetaNetX MNXR104020

8. 3 hydroxyacyl Coa dehydratase   3R  3 hydroxydecanoyl CoA (RECOAH4)
   (R)-Hydroxydecanoyl-CoA ⇌ Trans-Dec-2-enoyl-CoA + H2O  (cytosol)
   Genes: k141_245_2

9. R hydroxy acyl CoA thioesterase  C100 (RHACOAE100)
   (R)-Hydroxydecanoyl-CoA + H2O → 3 hydroxydecanoic acid + CoA + H+  (cytosol)

10. R 3 Hydroxyacid Acyl CoA Synthetase  C100 (ACSPHAC100)
   3 hydroxydecanoic acid + ATP + CoA → (R)-Hydroxydecanoyl-CoA + AMP + Diphosphate  (cytosol)
   Genes: k141_156_42

11. 3R  3 Hydroxyacyl CoANADP oxidoreductase (RHACOAR101)
   3 oxo 4Z decenoyl CoA + H+ + NADPH ⇌ 3 Hydroxy 4Z decenoyl CoA + NADP+  (cytosol)
   Genes: k141_40_93

12. 3 hydroxyacyl Coa dehydratase   R  3 hydroxy  4Z  decenyl CoA (RECOAH26)
   3 Hydroxy 4Z decenoyl CoA ⇌ 2 trans 4 cis decadienoyl CoA + H2O  (cytosol)
   Genes: k141_245_2

13. R hydroxy phenyl acyl CoA thioesterase  C101 (RHACOAEP101)
   3 Hydroxy 4Z decenoyl CoA + H2O → 3 Hydroxy 4Z decenic acid + CoA + H+  (cytosol)

14. R 3 Hydroxyacid Acyl CoA Synthetase  C101 (ACSPHAC101)
   3 Hydroxy 4Z decenic acid + ATP + CoA → 3 Hydroxy 4Z decenoyl CoA + AMP + Diphosphate  (cytosol)
   Genes: k141_156_42

15. R  Hydroxyacyl CoANADP oxidoreductase (RHACOAR120)
   3-Oxododecanoyl-CoA + H+ + NADPH ⇌ (R)-3-Hydroxydodecanoyl-CoA + NADP+  (cytosol)
   Genes: k141_40_93
   Rhea 45848, 45849; MetaNetX MNXR104021

16. 3 hydroxyacyl Coa dehydratase   3R  3 hydroxydodecanoyl CoA (RECOAH5)
   (R)-3-Hydroxydodecanoyl-CoA ⇌ Trans-Dodec-2-enoyl-CoA + H2O  (cytosol)
   Genes: k141_245_2

17. R hydroxy acyl CoA thioesterase  C120 (RHACOAE120)
   (R)-3-Hydroxydodecanoyl-CoA + H2O → 3 Hydroxydodecanoic acid + CoA + H+  (cytosol)

18. R 3 Hydroxyacid Acyl CoA Synthetase  C120 (ACSPHAC120)
   3 Hydroxydodecanoic acid + ATP + CoA → (R)-3-Hydroxydodecanoyl-CoA + AMP + Diphosphate  (cytosol)
   Genes: k141_156_42

19. R  Hydroxyacyl CoANADP oxidoreductase (RHACOAR121d5)
   3 oxo 5Z dodedecenyl CoA + H+ + NADPH ⇌ (R)-Hydroxydodecanoyl-5-en-CoA + NADP+  (cytosol)
   Genes: k141_40_93

20. 3 hydroxyacyl Coa dehydratase   3R  3 hydroxy  5Z  dodedecenyl CoA (RECOAH22)
   (R)-Hydroxydodecanoyl-5-en-CoA ⇌ Trans cis dodedeca 2 5 dienoyl CoA + H2O  (cytosol)
   Genes: k141_245_2

21. R hydroxy acyl CoA thioesterase  C121 (RHACOAE121)
   (R)-Hydroxydodecanoyl-5-en-CoA + H2O → 3 Hydroxydodecanoic 5 en acid + CoA + H+  (cytosol)

22. R 3 Hydroxyacid Acyl CoA Synthetase  C121 (ACSPHAC121)
   3 Hydroxydodecanoic 5 en acid + ATP + CoA → (R)-Hydroxydodecanoyl-5-en-CoA + AMP + Diphosphate  (cytosol)
   Genes: k141_156_42

23. R  Hydroxyacyl CoANADP oxidoreductase (RHACOAR121d6)
   3 oxo 6Z dodedecenyl CoA + H+ + NADPH ⇌ 3 hydroxy 6Z dodedecenyl CoA + NADP+  (cytosol)
   Genes: k141_40_93

24. 3 hydroxyacyl Coa dehydratase   R  3 hydroxy  6Z  dodedecenyl CoA (RECOAH25)
   3 hydroxy 6Z dodedecenyl CoA ⇌ Trans cis dodedec 2 6 dienoyl CoA + H2O  (cytosol)
   Genes: k141_245_2

25. R hydroxy acyl CoA thioesterase  C121d6 (RHACOAE121d6)
   3 hydroxy 6Z dodedecenyl CoA + H2O → 3 Hydroxydodecanoic 6 en acid + CoA + H+  (cytosol)

26. R 3 Hydroxyacid Acyl CoA Synthetase  C121d6 (ACSPHAC121d6)
   3 Hydroxydodecanoic 6 en acid + ATP + CoA → 3 hydroxy 6Z dodedecenyl CoA + AMP + Diphosphate  (cytosol)
   Genes: k141_156_42

27. 3R  3 Hydroxyacyl CoANADP oxidoreductase (RHACOAR140), EC 1.1.1.36
   3-Oxotetradecanoyl-CoA + H+ + NADPH ⇌ (R)-3-hydroxytetradecanoyl-coa + NADP+  (cytosol)
   Genes: k141_40_93
   MetaNetX MNXR104022

28. 3 hydroxyacyl Coa dehydratase   3R  3 hydroxytetradecanoyl CoA (RECOAH6)
   (R)-3-hydroxytetradecanoyl-coa ⇌ H2O + Trans-Tetradec-2-enoyl-CoA  (cytosol)
   Genes: k141_245_2

29. R hydroxy acyl CoA thioesterase  C140 (RHACOAE140)
   (R)-3-hydroxytetradecanoyl-coa + H2O → 3 Hydroxytetradecanoic acid + CoA + H+  (cytosol)

30. R 3 Hydroxyacid Acyl CoA Synthetase  C140 (ACSPHAC140)
   3 Hydroxytetradecanoic acid + ATP + CoA → (R)-3-hydroxytetradecanoyl-coa + AMP + Diphosphate  (cytosol)
   Genes: k141_156_42

31. R  Hydroxyacyl CoANADP oxidoreductase (RHACOAR141d5)
   3 oxo 5Z tetradecenyl CoA + H+ + NADPH ⇌ 3 hydroxy 5Z tetradecenyl CoA + NADP+  (cytosol)
   Genes: k141_40_93

32. 3 hydroxyacyl Coa dehydratase   3R  3 hydroxy  5Z  tetradecenyl CoA (RECOAH23)
   3 hydroxy 5Z tetradecenyl CoA ⇌ H2O + Trans cis tetradeca 2 5 dienoyl CoA  (cytosol)
   Genes: k141_245_2

33. R hydroxy acyl CoA thioesterase  C141 (RHACOAE141d5)
   3 hydroxy 5Z tetradecenyl CoA + H2O → 3 hydroxy 5Z tetradecenic acid + CoA + H+  (cytosol)

34. R 3 Hydroxyacid Acyl CoA Synthetase  C141 (ACSPHAC141d5)
   3 hydroxy 5Z tetradecenic acid + ATP + CoA → 3 hydroxy 5Z tetradecenyl CoA + AMP + Diphosphate  (cytosol)
   Genes: k141_156_42

35. R  Hydroxyacyl CoANADP oxidoreductase (RHACOAR141d7)
   3 oxo 7Z tetradecenyl CoA + H+ + NADPH ⇌ (R)-3-hydroxy-cis-myristol-7-eoyl-CoA + NADP+  (cytosol)
   Genes: k141_40_93

36. 3 hydroxyacyl Coa dehydratase   3R  3 hydroxy  7Z  tetradecenyl CoA (RECOAH21)
   (R)-3-hydroxy-cis-myristol-7-eoyl-CoA ⇌ H2O + Trans cis tetradeca 2 7 dienoyl CoA  (cytosol)
   Genes: k141_245_2

37. R hydroxy acyl CoA thioesterase  C141 (RHACOAE141)
   (R)-3-hydroxy-cis-myristol-7-eoyl-CoA + H2O → 3 hydroxy cis myristol 7 en + CoA + H+  (cytosol)

38. R 3 Hydroxyacid Acyl CoA Synthetase  C141 (ACSPHAC141)
   3 hydroxy cis myristol 7 en + ATP + CoA → (R)-3-hydroxy-cis-myristol-7-eoyl-CoA + AMP + Diphosphate  (cytosol)
   Genes: k141_156_42

39. R  Hydroxyacyl CoANADP oxidoreductase (RHACOAR142)
   3 oxo 5Z 8Z tetradec dienyl CoA + H+ + NADPH ⇌ 3 hydroxy 5Z 8Z tetradecedienyl CoA + NADP+  (cytosol)
   Genes: k141_40_93

40. 3 hydroxyacyl Coa dehydratase   3R  3 hydroxy 5Z 8Z  tetradecedienyl CoA (RECOAH24)
   3 hydroxy 5Z 8Z tetradecedienyl CoA ⇌ H2O + Trans cis cis tetradec 2 5 8 trienoyl CoA  (cytosol)
   Genes: k141_245_2

41. R hydroxy acyl CoA thioesterase  C142 (RHACOAE142)
   3 hydroxy 5Z 8Z tetradecedienyl CoA + H2O → 3 hydroxy 5Z 8Z tetradecedienic acid + CoA + H+  (cytosol)

42. R 3 Hydroxyacid Acyl CoA Synthetase  C142 (ACSPHAC142)
   3 hydroxy 5Z 8Z tetradecedienic acid + ATP + CoA → 3 hydroxy 5Z 8Z tetradecedienyl CoA + AMP + Diphosphate  (cytosol)
   Genes: k141_156_42

43. 3R  3 Hydroxyacyl CoANADP oxidoreductase (RHACOAR60), EC 1.1.1.36
   3-Oxohexanoyl-CoA + H+ + NADPH ⇌ (R)-Hydroxyhexanoyl-CoA + NADP+  (cytosol)
   Genes: k141_40_93
   MetaNetX MNXR104023

44. 3 hydroxyacyl Coa dehydratase   3R  3 hydroxyhexanoyl CoA (RECOAH2)
   (R)-Hydroxyhexanoyl-CoA ⇌ H2O + Trans-Hex-2-enoyl-CoA  (cytosol)
   Genes: k141_245_2

45. R hydroxy acyl CoA thioesterase  C60 (RHACOAE60)
   (R)-Hydroxyhexanoyl-CoA + H2O → 3 hydroxyhexanoic acid + CoA + H+  (cytosol)

46. R 3 Hydroxyacid Acyl CoA Synthetase  C60 (ACSPHAC60)
   3 hydroxyhexanoic acid + ATP + CoA → (R)-Hydroxyhexanoyl-CoA + AMP + Diphosphate  (cytosol)
   Genes: k141_156_42

47. 3R  3 Hydroxyacyl CoANADP oxidoreductase (RHACOAR70)
   3 oxoheptanoyl CoA + H+ + NADPH ⇌ 3 Hydroxyheptanoyl CoA + NADP+  (cytosol)
   Genes: k141_40_93

48. 3 hydroxyacyl Coa dehydratase   3R  3 hydroxyheptanoyl CoA (RECOAH9)
   3 Hydroxyheptanoyl CoA ⇌ H2O + Hep 2 enoyl CoA  (cytosol)
   Genes: k141_245_2

49. R hydroxy acyl CoA thioesterase  C70 (RHACOAE70)
   3 Hydroxyheptanoyl CoA + H2O → 3 hydroxyheptanoic acid + CoA + H+  (cytosol)

50. R 3 Hydroxyacid Acyl CoA Synthetase  C70 (ACSPHAC70)
   3 hydroxyheptanoic acid + ATP + CoA → 3 Hydroxyheptanoyl CoA + AMP + Diphosphate  (cytosol)
   Genes: k141_156_42

51. 3R  3 Hydroxyacyl CoANADP oxidoreductase (RHACOAR90)
   3 Oxononanoyl CoA + H+ + NADPH ⇌ 3 Hydroxynonanoyl CoA + NADP+  (cytosol)
   Genes: k141_40_93

52. 3 hydroxyacyl Coa dehydratase   3R  3 hydroxynonanoyl CoA (RECOAH10)
   3 Hydroxynonanoyl CoA ⇌ H2O + Nona 2 enoyl CoA  (cytosol)
   Genes: k141_245_2

53. R hydroxy acyl CoA thioesterase  C90 (RHACOAE90)
   3 Hydroxynonanoyl CoA + H2O → 3 hydroxynonanoic acid + CoA + H+  (cytosol)

54. R 3 Hydroxyacid Acyl CoA Synthetase  C90 (ACSPHAC90)
   3 hydroxynonanoic acid + ATP + CoA → 3 Hydroxynonanoyl CoA + AMP + Diphosphate  (cytosol)
   Genes: k141_156_42

55. R  Hydroxyacyl CoANADP oxidoreductase (RHACOARP100)
   3 Oxophenyldecanoyl CoA + H+ + NADPH ⇌ 3 Hydroxyphenyldecanoyl CoA + NADP+  (cytosol)
   Genes: k141_40_93

56. 3 hydroxyacyl Coa dehydratase   3R  3 hydroxyphenyldecanoyl CoA (RECOAH11)
   3 Hydroxyphenyldecanoyl CoA ⇌ H2O + Phenyl deca 2 enoyl CoA  (cytosol)
   Genes: k141_245_2

57. R hydroxy phenyl acyl CoA thioesterase  Phenyl C100 (RHACOAEP100)
   3 Hydroxyphenyldecanoyl CoA + H2O → 3 Hydroxy 10 phenyldecanoic acid + CoA + H+  (cytosol)

58. R 3 Hydroxyacid Acyl CoA Synthetase  Phenyl C100 (ACSPHACP100)
   3 Hydroxy 10 phenyldecanoic acid + ATP + CoA → 3 Hydroxyphenyldecanoyl CoA + AMP + Diphosphate  (cytosol)
   Genes: k141_156_42

59. R  Hydroxyacyl CoANADP oxidoreductase (RHACOARP40)
   3 Oxophenylbutanoyl CoA + H+ + NADPH ⇌ 3 Hydroxyphenylbutanoyl CoA + NADP+  (cytosol)
   Genes: k141_40_93

60. 3 hydroxyacyl Coa dehydratase   3R  3 hydroxyphenylbutanoyl CoA (RECOAH17)
   3 Hydroxyphenylbutanoyl CoA ⇌ H2O + 4 Phenyl but 2 enoyl CoA  (cytosol)
   Genes: k141_245_2

61. R hydroxy phenyl acyl CoA thioesterase  Phenyl C40 (RHACOAEP40)
   3 Hydroxyphenylbutanoyl CoA + H2O → 3 Hydroxyphenylbutanoic acid + CoA + H+  (cytosol)

62. R 3 Hydroxyacid Acyl CoA Synthetase  Phenyl C40 (ACSPHACP40)
   3 Hydroxyphenylbutanoic acid + ATP + CoA → 3 Hydroxyphenylbutanoyl CoA + AMP + Diphosphate  (cytosol)
   Genes: k141_156_42

63. R  Hydroxyacyl CoANADP oxidoreductase (RHACOARP50)
   3 Oxophenylpentanoyl CoA + H+ + NADPH ⇌ 3 Hydroxyphenylpentanoyl CoA + NADP+  (cytosol)
   Genes: k141_40_93

64. 3 hydroxyacyl Coa dehydratase   3R  3 hydroxyphenylpentanoyl CoA (RECOAH16)
   3 Hydroxyphenylpentanoyl CoA ⇌ H2O + Phenyl pent 2 enoyl CoA  (cytosol)
   Genes: k141_245_2

65. R hydroxy phenyl acyl CoA thioesterase  Phenyl C50 (RHACOAEP50)
   3 Hydroxyphenylpentanoyl CoA + H2O → 3 Hydroxy 5 phenylpentanoic acic + CoA + H+  (cytosol)

66. R 3 Hydroxyacid Acyl CoA Synthetase  Phenyl C50 (ACSPHACP50)
   3 Hydroxy 5 phenylpentanoic acic + ATP + CoA → 3 Hydroxyphenylpentanoyl CoA + AMP + Diphosphate  (cytosol)
   Genes: k141_156_42

67. R  Hydroxyacyl CoANADP oxidoreductase (RHACOARP60)
   3 Oxophenylhexanoyl CoA + H+ + NADPH ⇌ 3 Hydroxyphenylhexanoyl CoA + NADP+  (cytosol)
   Genes: k141_40_93

68. 3 hydroxyacyl Coa dehydratase   3R  3 hydroxyphenylhexanoyl CoA (RECOAH15)
   3 Hydroxyphenylhexanoyl CoA ⇌ H2O + Phenyl hexa 2 enoyl CoA  (cytosol)
   Genes: k141_245_2

69. R hydroxy phenyl acyl CoA thioesterase  Phenyl C60 (RHACOAEP60)
   3 Hydroxyphenylhexanoyl CoA + H2O → 3 Hydroxy 6 phenylhexanoic acid + CoA + H+  (cytosol)

70. R 3 Hydroxyacid Acyl CoA Synthetase  Phenyl C60 (ACSPHACP60)
   3 Hydroxy 6 phenylhexanoic acid + ATP + CoA → 3 Hydroxyphenylhexanoyl CoA + AMP + Diphosphate  (cytosol)
   Genes: k141_156_42

71. R  Hydroxyacyl CoANADP oxidoreductase (RHACOARP70)
   3 Oxophenylheptanoyl CoA + H+ + NADPH ⇌ 3 Hydroxyphenylheptanoyl CoA + NADP+  (cytosol)
   Genes: k141_40_93

72. 3 hydroxyacyl Coa dehydratase   3R  3 hydroxyphenylheptanoyl CoA (RECOAH14)
   3 Hydroxyphenylheptanoyl CoA ⇌ H2O + Phenyl hepta 2 enoyl CoA  (cytosol)
   Genes: k141_245_2

73. R hydroxy phenyl acyl CoA thioesterase  Phenyl C70 (RHACOAEP70)
   3 Hydroxyphenylheptanoyl CoA + H2O → 3 Hydroxy 7 phenylheptanoic acid + CoA + H+  (cytosol)

74. R 3 Hydroxyacid Acyl CoA Synthetase  Phenyl C70 (ACSPHACP70)
   3 Hydroxy 7 phenylheptanoic acid + ATP + CoA → 3 Hydroxyphenylheptanoyl CoA + AMP + Diphosphate  (cytosol)
   Genes: k141_156_42

75. R  Hydroxyacyl CoANADP oxidoreductase (RHACOARP80)
   3 Oxophenyloctanoyl CoA + H+ + NADPH ⇌ 3 Hydroxyphenyloctanoyl CoA + NADP+  (cytosol)
   Genes: k141_40_93

76. 3 hydroxyacyl Coa dehydratase   3R  3 hydroxyphenyloctanoyl CoA (RECOAH13)
   3 Hydroxyphenyloctanoyl CoA ⇌ H2O + Phenyl octa 2 enoyl CoA  (cytosol)
   Genes: k141_245_2

77. R hydroxy phenyl acyl CoA thioesterase  Phenyl C80 (RHACOAEP80)
   3 Hydroxyphenyloctanoyl CoA + H2O → 3 Hydroxy 8 phenyloctanoic acid + CoA + H+  (cytosol)

78. R 3 Hydroxyacid Acyl CoA Synthetase  Phenyl C80 (ACSPHACP80)
   3 Hydroxy 8 phenyloctanoic acid + ATP + CoA → 3 Hydroxyphenyloctanoyl CoA + AMP + Diphosphate  (cytosol)
   Genes: k141_156_42

79. R  Hydroxyacyl CoANADP oxidoreductase (RHACOARP90)
   3 Oxophenylnonanoyl CoA + H+ + NADPH ⇌ 3 Hydroxyphenylnonanoyl CoA + NADP+  (cytosol)
   Genes: k141_40_93

80. 3 hydroxyacyl Coa dehydratase   3R  3 hydroxyphenylnonanoyl CoA (RECOAH12)
   3 Hydroxyphenylnonanoyl CoA ⇌ H2O + Phenyl nona 2 enoyl CoA  (cytosol)
   Genes: k141_245_2

81. R hydroxy phenyl acyl CoA thioesterase  Phenyl C90 (RHACOAEP90)
   3 Hydroxyphenylnonanoyl CoA + H2O → 3 Hydroxy 9 phenylnonanoic acid + CoA + H+  (cytosol)

82. R 3 Hydroxyacid Acyl CoA Synthetase  Phenyl C90 (ACSPHACP90)
   3 Hydroxy 9 phenylnonanoic acid + ATP + CoA → 3 Hydroxyphenylnonanoyl CoA + AMP + Diphosphate  (cytosol)
   Genes: k141_156_42

83. R  Hydroxyacyl CoANADP oxidoreductase (RHACOART60)
   3 Oxo 6 acetylthiohexanoyl CoA + H+ + NADPH ⇌ 3 Hydroxy 6 acetylthiohexanoyl CoA + NADP+  (cytosol)
   Genes: k141_40_93

84. 3 hydroxyacyl Coa dehydratase   3R  3 hydroxy 6 acetylthiohexanoyl CoA (RECOAH19)
   3 Hydroxy 6 acetylthiohexanoyl CoA ⇌ 6 acetylthiohex 2 enoyl CoA + H2O  (cytosol)
   Genes: k141_245_2

85. R hydroxy acetylthio acyl CoA thioesterase  Acetylthio C60 (RHACOAET60)
   3 Hydroxy 6 acetylthiohexanoyl CoA + H2O → 3 Hydroxy 6acetylthiohexanoic acid + CoA + H+  (cytosol)

86. R 3 Hydroxyacid Acyl CoA Synthetase  Acetylthio C60 (ACSPHACT60)
   3 Hydroxy 6acetylthiohexanoic acid + ATP + CoA → 3 Hydroxy 6 acetylthiohexanoyl CoA + AMP + Diphosphate  (cytosol)
   Genes: k141_156_42

87. R 3 Hydroxyacid Acyl CoA Synthetase  C160 (ACSPHAC160)
   3 Hydroxyhexadecanoic acid + ATP + CoA → 3 Hydroxyhexadecanoyl CoA + AMP + Diphosphate  (cytosol)
   Genes: k141_156_42

88. 3 hydroxyacyl Coa dehydratase   3R  3 hydroxyhexadecanoyl CoA (RECOAH7)
   3 Hydroxyhexadecanoyl CoA ⇌ H2O + Trans-Hexadec-2-enoyl-CoA  (cytosol)
   Genes: k141_245_2

89. R hydroxy acyl CoA thioesterase  C160 (RHACOAE160)
   3 Hydroxyhexadecanoyl CoA + H2O → 3 Hydroxyhexadecanoic acid + CoA + H+  (cytosol)

90. R 3 Hydroxyacid Acyl CoA Synthetase  C50 (ACSPHAC50)
   3 Hydroxypentanoic acid + ATP + CoA → 3 Hydroxpypentoyl CoA + AMP + Diphosphate  (cytosol)
   Genes: k141_156_42

91. 3 hydroxyacyl Coa dehydratase   3R  3 hydroxypentanoyl CoA (RECOAH8)
   3 Hydroxpypentoyl CoA ⇌ H2O + Pent-2-enoyl-CoA  (cytosol)
   Genes: k141_245_2

92. R hydroxy acyl CoA thioesterase  C50 (RHACOAE50)
   3 Hydroxpypentoyl CoA + H2O → 3 Hydroxypentanoic acid + CoA + H+  (cytosol)

93. R 3 Hydroxyacid Acyl CoA Synthetase  Acetylthio C40 (ACSPHACT40)
   3 Hydroxy 4 acetylthiobutanoic acid + ATP + CoA → 3 Hydroxy 4 acetylthiobutanyl CoA + AMP + Diphosphate  (cytosol)
   Genes: k141_156_42

94. 3 hydroxyacyl Coa dehydratase   3R  3 hydroxy 4 acetylthiobutanoyl CoA (RECOAH20)
   3 Hydroxy 4 acetylthiobutanyl CoA ⇌ 4 acetylthiobut 2 enoyl CoA + H2O  (cytosol)
   Genes: k141_245_2

95. R hydroxy acetylthio acyl CoA thioesterase  Acetylthio C40 (RHACOAET40)
   3 Hydroxy 4 acetylthiobutanyl CoA + H2O → 3 Hydroxy 4 acetylthiobutanoic acid + CoA + H+  (cytosol)

Genes: k141_156_42, k141_245_2, k141_40_93